One subsystem of AGORA2 Yersinia enterocolitica subsp enterocolitica WA 314, a genome-scale metabolic model of Yersinia enterocolitica subsp enterocolitica WA 314, version 2.01: 3 reactions and 9 genes.

reaction | equation | compartment | EC | gene rule | PMID
Superoxide Dismutase | 2 proton + 2 superoxide => Hydrogen peroxide + O2 | cytosol | 1.15.1.1 | YWA314_RS03445 or YWA314_RS13680 or YWA314_RS19170 or WP_005175051.1 | -
hydrogen peroxide reductase (thioredoxin) | Hydrogen peroxide + Reduced thioredoxin => 2 Water + Oxidized thioredoxin | cytosol | 1.11.1.7 | WP_005167772.1 or WP_005168973.1 or YWA314_RS00735 | -
Hydrogen-Peroxide:Hydrogen-Peroxide Oxidoreductase Ec:1.11.1.6 | 2 Hydrogen peroxide => 2 Water + O2 | cytosol | 1.11.1.6 | (WP_011815963.1 or YWA314_RS09995) or (WP_011815963.1 or YWA314_RS09995) | -

Subsystem: ROS detoxification